Galactose metabolism in an organism or community that the file does not name
Subsystem of P3_G12 (Mvgnu/glyclact), a genome-scale metabolic model of an organism or community that the file does not name. It holds 3 reactions and 2 genes.
The model file names no subsystems; reactions are grouped by the subsystem or pathway that their identifiers have in BiGG, VMH, KEGG or MetaCyc, so a group may be only a fragment of its pathway.

1. Galactose-6-phosphate isomerase (GAL6PI)
   D-Galactose 6-phosphate <-> D-Tagatose 6-phosphate  (cytosol)

2. Aldose 1-epimerase (galactose) (GALM2), EC 5.1.3.3
   Beta D-Galactose -> D-Galactose  (cytosol)
   Genes: LHLLFIHP_01026

3. Galactose 1 phosphate uridylyltransferase (GALT), EC 2.7.7.10, 2.7.7.64
   Alpha-D-Galactose 1-phosphate + H+ + UTP <-> Diphosphate + UDPgalactose  (cytosol)
   Genes: LHLLFIHP_01027